Pathway: Biosynthesis of secondary metabolites - Virgibacillus natechei (part 2 of 2)
KEGG pathway vnt01110
Organism: Virgibacillus natechei (Prokaryotes > Bacteria > Bacilli > Virgibacillus)
Derived from the reference map by orthology, which does not show that the pathway is active here.
Only part of this genome's gene assignments is listed here.

Further reactions
- L-Methionine <=> S-Adenosyl-L-methionine. Orthophosphate + Diphosphate + S-Adenosyl-L-methionine <=> ATP + L-Methionine + H2O (R00177, EC 2.5.1.6). Catalysed by S-adenosylmethionine synthetase: metK (OLD84_12350).
- Ammonia <=> L-Glutamine. ATP + L-Glutamate + Ammonia <=> ADP + Orthophosphate + L-Glutamine (R00253, EC 6.3.1.2). Catalysed by glutamine synthetase: glnA (OLD84_09460).
- L-Glutamine <=> Carbamoyl phosphate. 2 ATP + L-Glutamine + HCO3- + H2O <=> 2 ADP + Orthophosphate + L-Glutamate + Carbamoyl phosphate (R00575, EC 6.3.5.5). Catalysed by carbamoyl-phosphate synthase large subunit: carB (OLD84_06730), carB (OLD84_08695).
- Carbamoyl phosphate <=> L-Citrulline. Carbamoyl phosphate + L-Ornithine <=> Orthophosphate + L-Citrulline (R01398, EC 2.1.3.3). Catalysed by ornithine carbamoyltransferase: argF (OLD84_06735).
- Prephenate <=> Phenylpyruvate. Prephenate <=> Phenylpyruvate + H2O + CO2 (R01373, EC 4.2.1.51). Catalysed by prephenate dehydratase: pheA (OLD84_11525).
- Phenylpyruvate <=> L-Phenylalanine. L-Phenylalanine + 2-Oxoglutarate <=> Phenylpyruvate + L-Glutamate (R00694, EC 2.6.1.1, 2.6.1.9). Catalysed by aspartate aminotransferase: OLD84_10060; histidinol-phosphate aminotransferase: hisC.
- Fe-coproporphyrin III <=> Heme. Fe-coproporphyrin III + 2 S-Adenosyl-L-methionine <=> Heme + 2 CO2 + 2 5'-Deoxyadenosine + 2 L-Methionine (R12002, EC 1.3.98.6). Catalysed by AdoMet-dependent heme synthase: OLD84_07280.
- L-Ornithine <=> D-Ornithine (R00672, EC 5.1.1.12). Catalysed by ornithine racemase: OLD84_00635.
- L-Arogenate <=> L-Phenylalanine. L-Arogenate <=> L-Phenylalanine + H2O + CO2 (R00691, EC 4.2.1.51). Catalysed by prephenate dehydratase: pheA.
- trans,trans-Farnesyl diphosphate <=> all-trans-Heptaprenyl diphosphate. trans,trans-Farnesyl diphosphate + 4 Isopentenyl diphosphate <=> all-trans-Heptaprenyl diphosphate + 4 Diphosphate (R09247, EC 2.5.1.30). Catalysed by heptaprenyl diphosphate synthase component 2: hepT (OLD84_10200).
- Acyl-carrier protein + Malonyl-CoA <=> Malonyl-[acyl-carrier protein]. Malonyl-CoA + Acyl-carrier protein <=> CoA + Malonyl-[acyl-carrier protein] (R01626, EC 2.3.1.39). Catalysed by [acyl-carrier-protein] S-malonyltransferase: fabD (OLD84_08860).
- Acetyl-CoA <=> Malonyl-CoA. ATP + Acetyl-CoA + HCO3- <=> ADP + Orthophosphate + Malonyl-CoA (R00742, EC 6.4.1.2). Catalysed by acetyl-CoA carboxylase, biotin carboxylase subunit: OLD84_09835, accC (OLD84_10685); acetyl-CoA carboxylase carboxyl transferase subunit alpha: accA (OLD84_11985); acetyl-CoA carboxylase carboxyl transferase subunit beta: accD (OLD84_11990); acetyl-CoA carboxylase biotin carboxyl carrier protein: OLD84_09840, accB (OLD84_10690).
- Acetaldehyde <=> Acetate. Acetaldehyde + NAD+ + H2O <=> Acetate + NADH + H+ (R00710, EC 1.2.1.3). Catalysed by aldehyde dehydrogenase (NAD+): OLD84_03960, OLD84_06330, OLD84_10530, OLD84_14505, OLD84_14630.
- Acetate <=> Acetyl-CoA. ATP + Acetate + CoA <=> AMP + Diphosphate + Acetyl-CoA (R00235, EC 6.2.1.1). Catalysed by acetyl-CoA synthetase: acsA (OLD84_00575), OLD84_05550, acsA (OLD84_05870), acs (OLD84_07860).
- Propanoyl-CoA + Acetyl-CoA <=> 2-Methylacetoacetyl-CoA. Propanoyl-CoA + Acetyl-CoA <=> CoA + 2-Methylacetoacetyl-CoA (R00927, EC 2.3.1.16). Catalysed by acetyl-CoA acyltransferase: OLD84_12685.
- cis-beta-D-Glucosyl-2-hydroxycinnamate <=> cis-2-Hydroxycinnamate. cis-beta-D-Glucosyl-2-hydroxycinnamate + H2O <=> cis-2-Hydroxycinnamate + D-Glucose (R04998, EC 3.2.1.21). Catalysed by beta-glucosidase: OLD84_03745, OLD84_04800.
- Acetaldehyde <=> Acetate. Acetaldehyde + NADP+ + H2O <=> Acetate + NADPH + H+ (R00711, EC 1.2.1.-). Catalysed by aldehyde dehydrogenase: OLD84_13465.
- Malonyl-CoA <=> Dodecanoyl-[acyl-carrier protein]. Malonyl-CoA + Acetyl-CoA <=> Dodecanoyl-[acyl-carrier protein] (R11671). Catalysed by 3-oxoacyl-[acyl-carrier protein] reductase: fabG (OLD84_14325); enoyl-[acyl-carrier protein] reductase I: fabI (OLD84_01900); [acyl-carrier-protein] S-malonyltransferase: fabD.
- L-Aspartate <=> Oxaloacetate. L-Aspartate + 2-Oxoglutarate <=> Oxaloacetate + L-Glutamate (R00355, EC 2.6.1.1). Catalysed by aspartate aminotransferase: OLD84_10060.
- Oxaloacetate <=> Phosphoenolpyruvate. ATP + Oxaloacetate <=> ADP + Phosphoenolpyruvate + CO2 (R00341, EC 4.1.1.49). Catalysed by phosphoenolpyruvate carboxykinase (ATP): pckA (OLD84_12355).
- Glycerone phosphate <=> sn-Glycerol 1-phosphate. sn-Glycerol 1-phosphate + NAD+ <=> Glycerone phosphate + NADH + H+ (R05679, EC 1.1.1.261). Catalysed by glycerol-1-phosphate dehydrogenase [NAD(P)+]: OLD84_16230.
- Glycerone phosphate <=> sn-Glycerol 1-phosphate. sn-Glycerol 1-phosphate + NADP+ <=> Glycerone phosphate + NADPH + H+ (R05680, EC 1.1.1.261). Catalysed by glycerol-1-phosphate dehydrogenase [NAD(P)+]: OLD84_16230.
- Pyruvate <=> Phosphoenolpyruvate. ATP + Pyruvate <=> ADP + Phosphoenolpyruvate (R00200, EC 2.7.1.40). Catalysed by pyruvate kinase: pyk (OLD84_11975).
- Pyruvate <=> Acetyl-CoA. Pyruvate + CoA + NAD+ <=> Acetyl-CoA + CO2 + NADH + H+ (R00209, EC 1.2.1.104). Catalysed by pyruvate dehydrogenase E1 component subunit alpha: pdhA (OLD84_08300); pyruvate dehydrogenase E1 component subunit beta: OLD84_08305; dihydrolipoyl dehydrogenase: lpdA; pyruvate dehydrogenase E2 component (dihydrolipoyllysine-residue acetyltransferase): OLD84_08310.
- Dopamine <=> 3,4-Dihydroxyphenylacetaldehyde. Dopamine + H2O + Oxygen <=> 3,4-Dihydroxyphenylacetaldehyde + Ammonia + Hydrogen peroxide (R04300, EC 1.4.3.4). Catalysed by monoamine oxidase: OLD84_18310, OLD84_18335.
- L-Tyrosine <=> 3-(4-Hydroxyphenyl)pyruvate. L-Tyrosine + 2-Oxoglutarate <=> 3-(4-Hydroxyphenyl)pyruvate + L-Glutamate (R00734, EC 2.6.1.1, 2.6.1.9). Catalysed by aspartate aminotransferase: OLD84_10060; histidinol-phosphate aminotransferase: hisC.
- Dimethylallyl diphosphate <=> tRNA containing 6-isopentenyladenosine. Dimethylallyl diphosphate + tRNA adenine <=> Diphosphate + tRNA containing 6-isopentenyladenosine (R01122, EC 2.5.1.75). Catalysed by tRNA dimethylallyltransferase: miaA (OLD84_09430).
- Menaquinone <=> Menaquinol. Menaquinone + H+ + NADH <=> Menaquinol + NAD+ (R02964, EC 1.6.5.2). Catalysed by NAD(P)H dehydrogenase (quinone): wrbA (OLD84_18140).
- Phylloquinol <=> Phylloquinone. Phylloquinone + NADH + H+ <=> Phylloquinol + NAD+ (R03816, EC 1.6.5.2). Catalysed by NAD(P)H dehydrogenase (quinone): wrbA.
- 2-Oxoglutarate <=> Succinyl-CoA. 2-Oxoglutarate + CoA + NAD+ <=> Succinyl-CoA + CO2 + NADH + H+ (R08549, EC 1.2.1.105). Catalysed by 2-oxoglutarate dehydrogenase E1 component: OLD84_06775; dihydrolipoyl dehydrogenase: lpdA; 2-oxoglutarate dehydrogenase E2 component (dihydrolipoamide succinyltransferase): odhB (OLD84_06780).
- L-Glutamate <=> L-Glutamyl 5-phosphate. ATP + L-Glutamate <=> ADP + L-Glutamyl 5-phosphate (R00239, EC 2.7.2.11). Catalysed by glutamate 5-kinase: proB (OLD84_06485).
- L-Glutamate <=> N-Acetyl-L-glutamate. Acetyl-CoA + L-Glutamate <=> CoA + N-Acetyl-L-glutamate (R00259, EC 2.3.1.1). Catalysed by glutamate N-acetyltransferase / amino-acid N-acetyltransferase: argJ (OLD84_06710).
- N-Acetyl-L-glutamate <=> N-Acetyl-L-glutamate 5-phosphate. ATP + N-Acetyl-L-glutamate <=> ADP + N-Acetyl-L-glutamate 5-phosphate (R02649, EC 2.7.2.8). Catalysed by acetylglutamate kinase: argB (OLD84_06715).
- L-Glutamate + L-Aspartate 4-semialdehyde <=> 2-Oxoglutarate + L-2,4-Diaminobutanoate (R06977, EC 2.6.1.76). Catalysed by diaminobutyrate-2-oxoglutarate transaminase: ectB (OLD84_07905).
- Uroporphyrinogen I <=> Coproporphyrinogen I. Uroporphyrinogen I <=> Coproporphyrinogen I + 4 CO2 (R04972, EC 4.1.1.37). Catalysed by uroporphyrinogen decarboxylase: hemE.
- Coproporphyrinogen III <=> Coproporphyrin III. Coproporphyrinogen III + 3 Oxygen <=> Coproporphyrin III + 3 Hydrogen peroxide (R04178, EC 1.3.3.15). Catalysed by protoporphyrinogen/coproporphyrinogen III oxidase: hemY.
- Heme <=> Heme O. Heme + H2O + trans,trans-Farnesyl diphosphate <=> Heme O + Diphosphate (R07411, EC 2.5.1.141). Catalysed by heme o synthase: cyoE (OLD84_05300), cyoE (OLD84_08410).
- 3-Phospho-D-glycerate <=> 3-Phosphonooxypyruvate. 3-Phospho-D-glycerate + NAD+ <=> 3-Phosphonooxypyruvate + NADH + H+ (R01513, EC 1.1.1.95). Catalysed by D-3-phosphoglycerate dehydrogenase / 2-oxoglutarate reductase: serA (OLD84_06480), OLD84_14465, OLD84_18655.
- L-Serine <=> Pyruvate. L-Serine <=> Pyruvate + Ammonia (R00220, EC 4.3.1.17, 4.3.1.19). Catalysed by L-serine dehydratase: sdaAB (OLD84_07655), sdaAA (OLD84_07660); threonine dehydratase: ilvA (OLD84_13960).
- L-Serine <=> O-Phospho-L-serine. O-Phospho-L-serine + H2O <=> L-Serine + Orthophosphate (R00582, EC 3.1.3.3). Catalysed by phosphoserine phosphatase: OLD84_06470.
- O-Phospho-L-serine <=> 3-Phosphonooxypyruvate. O-Phospho-L-serine + 2-Oxoglutarate <=> 3-Phosphonooxypyruvate + L-Glutamate (R04173, EC 2.6.1.52). Catalysed by phosphoserine aminotransferase: serC (OLD84_18660).
- L-Cystathionine <=> L-Cysteine. L-Cystathionine + H2O <=> L-Cysteine + Ammonia + 2-Oxobutanoate (R01001, EC 4.4.1.1). Catalysed by cystathionine gamma-lyase / homocysteine desulfhydrase: OLD84_06875.
- L-Cystathionine <=> L-Homocysteine. L-Cystathionine + H2O <=> L-Homocysteine + Ammonia + Pyruvate (R01286, EC 4.4.1.13). Catalysed by cysteine-S-conjugate beta-lyase: OLD84_12465.
- 2-(2'-Methylthio)ethylmalic acid <=> 3-(2'-Methylthio)ethylmalic acid (R08620, EC 4.2.1.170). Catalysed by 3-isopropylmalate/(R)-2-methylmalate dehydratase large subunit: leuC.
- 2-Oxo-5-methylthiopentanoic acid <=> Homomethionine. 2-Oxo-5-methylthiopentanoic acid + L-Amino acid <=> Homomethionine + 2-Oxo acid (R08622, EC 2.6.1.-). Catalysed by branched-chain amino acid aminotransferase: OLD84_14010.
- D-Glycerate <=> 2-Phospho-D-glycerate. D-Glycerate + ATP <=> 2-Phospho-D-glycerate + ADP (R08572, EC 2.7.1.165). Catalysed by glycerate 2-kinase: OLD84_16045, OLD84_18485.
- 2-Phospho-D-glycerate <=> Phosphoenolpyruvate. 2-Phospho-D-glycerate <=> Phosphoenolpyruvate + H2O (R00658, EC 4.2.1.11). Catalysed by enolase 1/2/3: eno (OLD84_12945).
- 2-Phospho-D-glycerate <=> 3-Phospho-D-glycerate (R01518, EC 5.4.2.11, 5.4.2.12). Catalysed by 2,3-bisphosphoglycerate-dependent phosphoglycerate mutase: OLD84_09910; 2,3-bisphosphoglycerate-independent phosphoglycerate mutase: gpmI (OLD84_12950).
- Ammonia <=> L-Glutamine. L-Glutamine + H2O <=> L-Glutamate + Ammonia (R00256, EC 6.3.5.5). Catalysed by carbamoyl-phosphate synthase large subunit: carB.
- L-Proline <=> (S)-1-Pyrroline-5-carboxylate. L-Proline + NAD+ <=> (S)-1-Pyrroline-5-carboxylate + NADH + H+ (R01248, EC 1.5.1.2). Catalysed by pyrroline-5-carboxylate reductase: proC (OLD84_00155).
- L-Proline <=> (S)-1-Pyrroline-5-carboxylate. L-Proline + NADP+ <=> (S)-1-Pyrroline-5-carboxylate + NADPH + H+ (R01251, EC 1.5.1.2). Catalysed by pyrroline-5-carboxylate reductase: proC.
- ATP + Glycerol <=> ADP + sn-Glycerol 3-phosphate (R00847, EC 2.7.1.30). Catalysed by glycerol kinase: glpK (OLD84_14015).
- Links D-Glyceraldehyde and D-Glycerate. D-Glyceraldehyde + NAD+ + H2O <=> D-Glycerate + NADH + H+ (R01752, EC 1.2.1.3). Catalysed by aldehyde dehydrogenase (NAD+): OLD84_03960, OLD84_06330, OLD84_10530, OLD84_14505, OLD84_14630.
- ADP <=> ATP. ATP + NDP <=> ADP + Nucleoside triphosphate (R00331, EC 2.7.4.6). Catalysed by nucleoside-diphosphate kinase: ndk (OLD84_10195).
- N-Acetyl-L-glutamate 5-semialdehyde <=> N-Acetyl-L-glutamate 5-phosphate. N-Acetyl-L-glutamate 5-semialdehyde + Orthophosphate + NADP+ <=> N-Acetyl-L-glutamate 5-phosphate + NADPH + H+ (R03443, EC 1.2.1.38). Catalysed by N-acetyl-gamma-glutamyl-phosphate reductase: argC (OLD84_06705).
- sn-Glycerol 3-phosphate <=> 1-Acyl-sn-glycerol 3-phosphate. Acyl phosphate + sn-Glycerol 3-phosphate <=> 1-Acyl-sn-glycerol 3-phosphate + Orthophosphate (R12241, EC 2.3.1.275). Catalysed by acyl phosphate:glycerol-3-phosphate acyltransferase: plsY (OLD84_09805), plsY (OLD84_18180).
- D-Ribulose 5-phosphate <=> D-Xylulose 5-phosphate (R01529, EC 5.1.3.1). Catalysed by ribulose-phosphate 3-epimerase: rpe (OLD84_08810).
- 2-Polyprenyl-6-methoxy-1,4-benzoquinone <=> 2-Polyprenyl-3-methyl-6-methoxy-1,4-benzoquinone. 2-Polyprenyl-6-methoxy-1,4-benzoquinone + S-Adenosyl-L-methionine <=> 2-Polyprenyl-3-methyl-6-methoxy-1,4-benzoquinone + S-Adenosyl-L-homocysteine (R08774). Catalysed by demethylmenaquinone methyltransferase / 2-methoxy-6-polyprenyl-1,4-benzoquinol methylase: menG.
- D-Fructose 6-phosphate <=> D-Fructose 1,6-bisphosphate. ATP + D-Fructose 6-phosphate <=> ADP + D-Fructose 1,6-bisphosphate (R00756, EC 2.7.1.11). Catalysed by 6-phosphofructokinase 1: pfkA (OLD84_11980).
- D-Fructose 1,6-bisphosphate <=> Glycerone phosphate + D-Glyceraldehyde 3-phosphate (R01068, EC 4.1.2.13). Catalysed by fructose-bisphosphate aldolase, class I: OLD84_07550; fructose-bisphosphate aldolase, class II: fba (OLD84_17280).
- D-Glyceraldehyde 3-phosphate <=> Glycerone phosphate (R01015, EC 5.3.1.1). Catalysed by triosephosphate isomerase (TIM): tpiA (OLD84_12955).
- D-Glyceraldehyde 3-phosphate <=> 3-Phospho-D-glyceroyl phosphate. D-Glyceraldehyde 3-phosphate + Orthophosphate + NAD+ <=> 3-Phospho-D-glyceroyl phosphate + NADH + H+ (R01061, EC 1.2.1.12). Catalysed by glyceraldehyde 3-phosphate dehydrogenase (phosphorylating): gap (OLD84_12965).
- D-Glyceraldehyde 3-phosphate + D-Fructose 6-phosphate <=> D-Erythrose 4-phosphate + D-Xylulose 5-phosphate. D-Fructose 6-phosphate + D-Glyceraldehyde 3-phosphate <=> D-Erythrose 4-phosphate + D-Xylulose 5-phosphate (R01067, EC 2.2.1.1). Catalysed by transketolase: tkt (OLD84_06200), tkt (OLD84_09480).
- D-Glyceraldehyde 3-phosphate + Sedoheptulose 7-phosphate <=> D-Xylulose 5-phosphate + D-Ribose 5-phosphate. Sedoheptulose 7-phosphate + D-Glyceraldehyde 3-phosphate <=> D-Ribose 5-phosphate + D-Xylulose 5-phosphate (R01641, EC 2.2.1.1). Catalysed by transketolase: tkt.
- D-Ribose 5-phosphate <=> D-Ribulose 5-phosphate (R01056, EC 5.3.1.6). Catalysed by ribose 5-phosphate isomerase A: rpiA (OLD84_14050).
- D-Glyceraldehyde 3-phosphate + Sedoheptulose 7-phosphate <=> D-Erythrose 4-phosphate + D-Fructose 6-phosphate. Sedoheptulose 7-phosphate + D-Glyceraldehyde 3-phosphate <=> D-Erythrose 4-phosphate + D-Fructose 6-phosphate (R08575, EC 2.2.1.2). Catalysed by transaldolase: fsa (OLD84_17275).
- D-Fructose 6-phosphate <=> D-Fructose 1,6-bisphosphate. D-Fructose 1,6-bisphosphate + H2O <=> D-Fructose 6-phosphate + Orthophosphate (R00762, EC 3.1.3.11). Catalysed by fructose-1,6-bisphosphatase II: glpX (OLD84_17265).
- 2-Oxoadipate <=> Glutaryl-CoA. 2-Oxoadipate + CoA + NAD+ <=> Glutaryl-CoA + CO2 + NADH + H+ (R01933, EC 1.2.1.-). Catalysed by dihydrolipoyl dehydrogenase: lpdA; 2-oxoglutarate dehydrogenase E2 component (dihydrolipoamide succinyltransferase): odhB.
- Indole <=> L-Tryptophan. L-Serine + Indole <=> L-Tryptophan + H2O (R00674, EC 4.2.1.20). Catalysed by tryptophan synthase alpha chain: trpA; tryptophan synthase beta chain: trpB.
- L-Arginine <=> Urea + L-Ornithine. L-Arginine + H2O <=> L-Ornithine + Urea (R00551, EC 3.5.3.1). Catalysed by arginase: rocF (OLD84_01950).
- Isocitrate <=> Oxalosuccinate. Isocitrate + NADP+ <=> Oxalosuccinate + NADPH + H+ (R01899, EC 1.1.1.42). Catalysed by isocitrate dehydrogenase: icd (OLD84_11955).
- Oxalosuccinate <=> 2-Oxoglutarate. Oxalosuccinate <=> 2-Oxoglutarate + CO2 (R00268, EC 1.1.1.42). Catalysed by isocitrate dehydrogenase: icd.
- (S)-Malate <=> Oxaloacetate. (S)-Malate + Quinone <=> Oxaloacetate + Hydroquinone (R00361, EC 1.1.5.4). Catalysed by malate dehydrogenase (quinone): mqo (OLD84_15440), OLD84_18745.
- (S)-Malate <=> Fumarate. (S)-Malate <=> Fumarate + H2O (R01082, EC 4.2.1.2). Catalysed by fumarate hydratase, class II: fumC (OLD84_06955), OLD84_18360.
- beta-D-Glucose 6-phosphate <=> D-Glucono-1,5-lactone 6-phosphate. beta-D-Glucose 6-phosphate + NADP+ <=> D-Glucono-1,5-lactone 6-phosphate + NADPH + H+ (R02736, EC 1.1.1.363, 1.1.1.49). Catalysed by glucose-6-phosphate 1-dehydrogenase: zwf (OLD84_16930).
- 6-Phospho-D-gluconate <=> D-Ribulose 5-phosphate. 6-Phospho-D-gluconate + NADP+ <=> D-Ribulose 5-phosphate + CO2 + NADPH + H+ (R01528, EC 1.1.1.44). Catalysed by 6-phosphogluconate dehydrogenase: gndA (OLD84_03690).
- 6-Phospho-D-gluconate <=> D-Ribulose 5-phosphate. 6-Phospho-D-gluconate + NAD+ <=> D-Ribulose 5-phosphate + CO2 + NADH + H+ (R10221, EC 1.1.1.343). Catalysed by 6-phosphogluconate dehydrogenase: gndA.
- beta-D-Glucose 6-phosphate <=> D-Glucono-1,5-lactone 6-phosphate. beta-D-Glucose 6-phosphate + NAD+ <=> D-Glucono-1,5-lactone 6-phosphate + NADH + H+ (R10907, EC 1.1.1.363). Catalysed by glucose-6-phosphate 1-dehydrogenase: zwf.
- D-Glucose 6-phosphate <=> D-Glucose. ATP + D-Glucose <=> ADP + D-Glucose 6-phosphate (R00299, EC 2.7.1.2). Catalysed by glucokinase: OLD84_10880.
- alpha,alpha-Trehalose <=> D-Glucose. alpha,alpha-Trehalose + Orthophosphate <=> D-Glucose + beta-D-Glucose 1-phosphate (R02727, EC 2.4.1.64). Catalysed by alpha,alpha-trehalose phosphorylase: OLD84_18835.
- L-Homoserine <=> O-Succinyl-L-homoserine. Succinyl-CoA + L-Homoserine <=> CoA + O-Succinyl-L-homoserine (R01777, EC 2.3.1.46). Catalysed by homoserine O-succinyltransferase/O-acetyltransferase: metA (OLD84_18435).
- Succinate <=> Succinyl-CoA. ATP + Succinate + CoA <=> ADP + Orthophosphate + Succinyl-CoA (R00405, EC 6.2.1.5). Catalysed by succinyl-CoA synthetase alpha subunit: sucD (OLD84_08965); succinyl-CoA synthetase beta subunit: sucC (OLD84_08960).
- Succinate <=> Fumarate. Quinone + Succinate <=> Hydroquinone + Fumarate (R02164, EC 1.3.5.1). Catalysed by succinate dehydrogenase flavoprotein subunit: sdhA (OLD84_11750); succinate dehydrogenase iron-sulfur subunit: sdhB (OLD84_11745); succinate dehydrogenase cytochrome b subunit: OLD84_11755.
- Succinate <=> Succinyl-CoA. Succinyl-CoA + Acetate <=> Acetyl-CoA + Succinate (R10343, EC 2.8.3.18). Catalysed by succinyl-CoA:acetate CoA-transferase: OLD84_18295.
- L-Threonine <=> 2-Oxobutanoate. L-Threonine <=> 2-Oxobutanoate + Ammonia (R00996, EC 4.3.1.19). Catalysed by threonine dehydratase: ilvA.
- Fe-coproporphyrin III <=> Coproporphyrin III. Fe-coproporphyrin III + 2 H+ <=> Coproporphyrin III + Fe2+ (R11329, EC 4.99.1.9). Catalysed by protoporphyrin/coproporphyrin ferrochelatase: hemH.
- Aminofructose 6-phosphate <=> Iminoerythrose 4-phosphate. Aminofructose 6-phosphate + D-Ribose 5-phosphate <=> Iminoerythrose 4-phosphate + Sedoheptulose 7-phosphate (R06590, EC 2.2.1.1). Catalysed by transketolase: tkt.
- IMP <=> 1-(5'-Phosphoribosyl)-5-formamido-4-imidazolecarboxamide. IMP + H2O <=> 1-(5'-Phosphoribosyl)-5-formamido-4-imidazolecarboxamide (R01127, EC 3.5.4.10). Catalysed by phosphoribosylaminoimidazolecarboxamide formyltransferase / IMP cyclohydrolase: purH (OLD84_05140).
- IMP <=> Xanthosine 5'-phosphate. IMP + NAD+ + H2O <=> Xanthosine 5'-phosphate + NADH + H+ (R01130, EC 1.1.1.205). Catalysed by IMP dehydrogenase: guaB (OLD84_00055).
- Xanthosine 5'-phosphate <=> Xanthine. Xanthosine 5'-phosphate + Diphosphate <=> Xanthine + 5-Phospho-alpha-D-ribose 1-diphosphate (R02142, EC 2.4.2.8). Catalysed by hypoxanthine phosphoribosyltransferase: hpt (OLD84_01100).
- Xanthosine <=> Xanthine. Xanthosine + Orthophosphate <=> Xanthine + alpha-D-Ribose 1-phosphate (R02297, EC 2.4.2.1). Catalysed by purine-nucleoside phosphorylase: deoD (OLD84_12490).
- Ethanol <=> Acetaldehyde. Ethanol + NADP+ <=> Acetaldehyde + NADPH + H+ (R00746, EC 1.1.1.2). Catalysed by alcohol dehydrogenase (NADP+): OLD84_03800.
- 5-Phosphoribosylamine <=> 5-Phospho-alpha-D-ribose 1-diphosphate. 5-Phosphoribosylamine + Diphosphate + L-Glutamate <=> L-Glutamine + 5-Phospho-alpha-D-ribose 1-diphosphate + H2O (R01072, EC 2.4.2.14). Catalysed by amidophosphoribosyltransferase: purF (OLD84_05125).
- L-Leucine <=> 4-Methyl-2-oxopentanoate. L-Leucine + 2-Oxoglutarate <=> 4-Methyl-2-oxopentanoate + L-Glutamate (R01090, EC 2.6.1.42). Catalysed by branched-chain amino acid aminotransferase: OLD84_14010.
- Butanoyl-CoA <=> Crotonoyl-CoA. Butanoyl-CoA + FAD <=> FADH2 + Crotonoyl-CoA (R01175, EC 1.3.8.7). Catalysed by acyl-CoA dehydrogenase: OLD84_14425.
- beta-D-Glucose <=> beta-D-Glucose 6-phosphate. ATP + beta-D-Glucose <=> ADP + beta-D-Glucose 6-phosphate (R01600, EC 2.7.1.2). Catalysed by glucokinase: OLD84_10880.
- Apo-[acyl-carrier protein] <=> Acyl-carrier protein. CoA + Apo-[acyl-carrier protein] <=> Adenosine 3',5'-bisphosphate + Acyl-carrier protein (R01625, EC 2.7.8.7). Catalysed by holo-[acyl-carrier protein] synthase: acpS (OLD84_04525).
- alpha-D-Glucose <=> alpha-D-Glucose 6-phosphate. ATP + alpha-D-Glucose <=> ADP + alpha-D-Glucose 6-phosphate (R01786, EC 2.7.1.2). Catalysed by glucokinase: OLD84_10880.
- (S)-2,3,4,5-Tetrahydropyridine-2-carboxylate <=> L-2-Aminoadipate 6-semialdehyde. (S)-2,3,4,5-Tetrahydropyridine-2-carboxylate + H2O <=> L-2-Aminoadipate 6-semialdehyde (R02317, EC 1.4.1.18). Catalysed by lysine 6-dehydrogenase: OLD84_05425.
- Prunasin <=> Mandelonitrile. Prunasin + H2O <=> Mandelonitrile + D-Glucose (R02558, EC 3.2.1.21). Catalysed by beta-glucosidase: OLD84_03745, OLD84_04800.
- Prunasin <=> Amygdalin. Prunasin + D-Glucose <=> Amygdalin + H2O (R02985, EC 3.2.1.21). Catalysed by beta-glucosidase: OLD84_03745, OLD84_04800.
- (S)-3-Hydroxybutanoyl-CoA <=> Crotonoyl-CoA. (S)-3-Hydroxybutanoyl-CoA <=> Crotonoyl-CoA + H2O (R03026, EC 4.2.1.150). Catalysed by short-chain-enoyl-CoA hydratase: OLD84_09845, OLD84_14205.
- (S)-2-Methylbutanoyl-CoA <=> 2-Methylbut-2-enoyl-CoA. (S)-2-Methylbutanoyl-CoA + Acceptor <=> 2-Methylbut-2-enoyl-CoA + Reduced acceptor (R03172, EC 1.3.8.7). Catalysed by acyl-CoA dehydrogenase: OLD84_14425.
- 5-Phosphoribosylamine <=> 5'-Phosphoribosylglycinamide. ATP + 5-Phosphoribosylamine + Glycine <=> ADP + Orthophosphate + 5'-Phosphoribosylglycinamide (R04144, EC 6.3.4.13). Catalysed by phosphoribosylamine---glycine ligase: purD (OLD84_05145).
- 5'-Phosphoribosylglycinamide <=> 5'-Phosphoribosyl-N-formylglycinamide. 10-Formyltetrahydrofolate + 5'-Phosphoribosylglycinamide <=> Tetrahydrofolate + 5'-Phosphoribosyl-N-formylglycinamide (R04325, EC 2.1.2.2). Catalysed by phosphoribosylglycinamide formyltransferase 1: purN (OLD84_05135).
- 5'-Phosphoribosyl-N-formylglycinamide <=> 2-(Formamido)-N1-(5'-phosphoribosyl)acetamidine. ATP + 5'-Phosphoribosyl-N-formylglycinamide + L-Glutamine + H2O <=> ADP + Orthophosphate + 2-(Formamido)-N1-(5'-phosphoribosyl)acetamidine + L-Glutamate (R04463, EC 6.3.5.3). Catalysed by phosphoribosylformylglycinamidine synthase subunit PurL: purL (OLD84_05120).
- 2-(Formamido)-N1-(5'-phosphoribosyl)acetamidine <=> Aminoimidazole ribotide. ATP + 2-(Formamido)-N1-(5'-phosphoribosyl)acetamidine <=> ADP + Orthophosphate + Aminoimidazole ribotide (R04208, EC 6.3.3.1). Catalysed by phosphoribosylformylglycinamidine cyclo-ligase: purM (OLD84_05130).
- Aminoimidazole ribotide <=> 5-Carboxyamino-1-(5-phospho-D-ribosyl)imidazole. ATP + Aminoimidazole ribotide + HCO3- <=> ADP + Orthophosphate + 5-Carboxyamino-1-(5-phospho-D-ribosyl)imidazole (R07404, EC 6.3.4.18). Catalysed by 5-(carboxyamino)imidazole ribonucleotide synthase: purK (OLD84_05105).
- 5-Carboxyamino-1-(5-phospho-D-ribosyl)imidazole <=> 1-(5-Phospho-D-ribosyl)-5-amino-4-imidazolecarboxylate (R07405, EC 5.4.99.18). Catalysed by 5-(carboxyamino)imidazole ribonucleotide mutase: purE (OLD84_05100).
- 1-(5'-Phosphoribosyl)-5-amino-4-(N-succinocarboxamide)-imidazole <=> 1-(5'-Phosphoribosyl)-5-amino-4-imidazolecarboxamide. 1-(5'-Phosphoribosyl)-5-amino-4-(N-succinocarboxamide)-imidazole <=> Fumarate + 1-(5'-Phosphoribosyl)-5-amino-4-imidazolecarboxamide (R04559, EC 4.3.2.2). Catalysed by adenylosuccinate lyase: purB (OLD84_05110).
- 1-(5'-Phosphoribosyl)-5-amino-4-imidazolecarboxamide <=> 1-(5'-Phosphoribosyl)-5-formamido-4-imidazolecarboxamide. 10-Formyltetrahydrofolate + 1-(5'-Phosphoribosyl)-5-amino-4-imidazolecarboxamide <=> Tetrahydrofolate + 1-(5'-Phosphoribosyl)-5-formamido-4-imidazolecarboxamide (R04560, EC 2.1.2.3). Catalysed by phosphoribosylaminoimidazolecarboxamide formyltransferase / IMP cyclohydrolase: purH.
- 2-Octaprenyl-6-methoxy-1,4-benzoquinone <=> 2-Octaprenyl-3-methyl-6-methoxy-1,4-benzoquinone. 2-Octaprenyl-6-methoxy-1,4-benzoquinone + S-Adenosyl-L-methionine <=> 2-Octaprenyl-3-methyl-6-methoxy-1,4-benzoquinone + S-Adenosyl-L-homocysteine (R04990). Catalysed by demethylmenaquinone methyltransferase / 2-methoxy-6-polyprenyl-1,4-benzoquinol methylase: menG.
- UDP-glucose <=> D-Glucose 1-phosphate. UTP + D-Glucose 1-phosphate <=> Diphosphate + UDP-glucose (R00289, EC 2.7.7.9). Catalysed by UTP--glucose-1-phosphate uridylyltransferase: galU (OLD84_16815).
- Sucrose <=> D-Fructose. Sucrose + H2O <=> D-Fructose + D-Glucose (R00801, EC 3.2.1.20, 3.2.1.26). Catalysed by alpha-glucosidase: OLD84_16575; beta-fructofuranosidase: OLD84_15115.
- (S)-3-Methyl-2-oxopentanoic acid + Enzyme N6-(lipoyl)lysine <=> [Dihydrolipoyllysine-residue (2-methylpropanoyl)transferase] S-(2-methylbutanoyl)dihydrolipoyllysine + CO2 (R04225, EC 1.2.4.4). Catalysed by 2-oxoisovalerate dehydrogenase E1 component subunit alpha: OLD84_10585.
- Enzyme N6-(dihydrolipoyl)lysine + NAD+ <=> Enzyme N6-(lipoyl)lysine + NADH + H+ (R07618, EC 1.8.1.4). Catalysed by dihydrolipoyl dehydrogenase: lpdA.
- Sinigrin-6-phosphate + H2O <=> Allyl isothiocyanate + Sulfate + D-Glucose 6-phosphate (R13792, EC 3.2.1.86). Catalysed by 6-phospho-beta-glucosidase: OLD84_15980.

Other genes on the map
- plsX (OLD84_08855): phosphate acyltransferase [K03621; EC 2.3.1.274]

Modules complete in this genome
- Valine/isoleucine biosynthesis, pyruvate => valine / 2-oxobutanoate => isoleucine (M00019)
- Cysteine biosynthesis, serine => cysteine (M00021)
- Shikimate pathway, phosphoenolpyruvate + erythrose-4P => chorismate (M00022)
- Tryptophan biosynthesis, chorismate => tryptophan (M00023)
- Riboflavin biosynthesis, plants and bacteria, GTP => riboflavin/FMN/FAD (M00125)
- C10-C20 isoprenoid biosynthesis, bacteria (M00364)
- Histidine biosynthesis, PRPP => histidine (M00026)
- Glyoxylate cycle (M00012)
- Menaquinone biosynthesis, chorismate (+ polyprenyl-PP) => menaquinol (M00116)
- Threonine biosynthesis, aspartate => homoserine => threonine (M00018)
- Leucine biosynthesis, 2-oxoisovalerate => 2-oxoisocaproate (M00432)

Related pathways
- Glycolysis / Gluconeogenesis; Citrate cycle (TCA cycle); Pentose phosphate pathway; Ascorbate and aldarate metabolism; Steroid biosynthesis; Ubiquinone and other terpenoid-quinone biosynthesis; Arginine biosynthesis; Purine metabolism; Alanine, aspartate and glutamate metabolism; Glycine, serine and threonine metabolism; Monobactam biosynthesis; Cysteine and methionine metabolism; Valine, leucine and isoleucine degradation; Valine, leucine and isoleucine biosynthesis; Lysine biosynthesis; Carbapenem biosynthesis; Histidine metabolism; Tryptophan metabolism; Phenylalanine, tyrosine and tryptophan biosynthesis; Novobiocin biosynthesis; Cyanoamino acid metabolism; Starch and sucrose metabolism; Streptomycin biosynthesis; Polyketide sugar unit biosynthesis; Acarbose and validamycin biosynthesis; Glycerophospholipid metabolism; alpha-Linolenic acid metabolism; Glyoxylate and dicarboxylate metabolism; Butanoate metabolism; Riboflavin metabolism; Pantothenate and CoA biosynthesis; Porphyrin metabolism; Terpenoid backbone biosynthesis; Sesquiterpenoid and triterpenoid biosynthesis; Biosynthesis of various plant secondary metabolites
